A KEGG organism pathway
Organism: Desulforapulum autotrophicum (Prokaryotes > Bacteria > Thermodesulfobacteriota > Desulforapulum)
Projected from a reference pathway through KEGG orthologs, so not all of it need apply to this organism.

[Reaction sequence 1 (genes listed for only part of it)]
Step 1: Nitrate => Nitrite. Nitrite + Acceptor + H2O <=> Nitrate + Reduced acceptor (R00798, EC 1.7.99.-). Catalysed by nitrate reductase / nitrite oxidoreductase, alpha subunit: narG (HRM2_00660); nitrate reductase / nitrite oxidoreductase, beta subunit: narH (HRM2_00650); nitrate reductase gamma subunit: narI (HRM2_00630). Alternatively: Nitrate + Hydroquinone <=> Nitrite + Quinone + H2O (R09497, EC 1.7.5.1). Catalysed by nitrate reductase / nitrite oxidoreductase, alpha subunit: narG; nitrate reductase / nitrite oxidoreductase, beta subunit: narH; nitrate reductase gamma subunit: narI.
Step 2: Nitrite => Ammonia. Reaction R00787 or R05712. No gene is listed for this step.

[Further reactions]
Nitrogen => Ammonia. 16 ATP + Nitrogen + 8 Reduced ferredoxin + 8 H+ + 16 H2O <=> 16 Orthophosphate + 16 ADP + 8 Oxidized ferredoxin + 2 Ammonia + Hydrogen (R05185, EC 1.18.6.1). Catalysed by nitrogenase molybdenum-iron protein alpha chain: nifD2 (HRM2_09700); nitrogenase iron protein NifH: nifH1 (HRM2_08720), nifH2 (HRM2_09670); nitrogenase molybdenum-iron protein beta chain: nifK1 (HRM2_09710).
Hydroxylamine => Nitrite. Hydroxylamine + H2O + 4 Ferricytochrome c <=> Nitrite + 4 Ferrocytochrome c + 5 H+ (R10164, EC 1.7.2.6). Catalysed by hydroxylamine dehydrogenase: HRM2_00870, HRM2_07570.

The pathway described above: Nitrogen cycle - Desulforapulum autotrophicum
KEGG pathway dat01310
Class: Pathway map

This map is essentially the same as map00910 Nitrogen metabolism, but an emphasis here is how chemical compounds are transformed as a biogeochemical cycle and how different microorganisms are involved in specific transformation processes represented by KEGG module M numbers. They include: nitrogen fixation of converting atmospheric nitrogen to ammonia by diazotrophs, such as Rhizobium and Klebsiella, nitrification or oxidation of ammonia to nitrite and nitrate by denitrifying bacteria, such as Nitrosospira, denitrification or reduction of nitrate ultimately to molecular nitrogen by denitrifying bacteria, such as Pseudomonas, dissimilatory nitrate reduction from nitrate to ammonia by many bacteria including Enterobacteria, and annamox or anaerobic ammonium oxidation for conversion of nitrite and ammonium ion directly to molecular nitrogen by certain Planctomycetota. In the nitrogen cycle, eukaryotes are involved only in the energy-consuming assimilatory nitrate reduction. More details of organism groups responsible for each transformation step can be viewed from Taxonomy mapping.

[Modules complete in this genome]
Nitrogen fixation, nitrogen => ammonia (M00175)
